Nitrogen metabolism - Streptococcus pneumoniae CGSP14 (serotype 14)
KEGG pathway spw00910
Organism: Streptococcus pneumoniae CGSP14 (serotype 14) (Prokaryotes > Bacteria > Bacilli > Streptococcus)
Genes are placed on KEGG's reference pathway by orthology. The organism may not use every step.
Class: Metabolism > Energy metabolism

The biological process of the nitrogen cycle is a complex interplay among different microorganisms catalyzing different reactions, where nitrogen is found in various oxidation states ranging from +5 in nitrate to -3 in ammonia. The core nitrogen cycle involves four reduction pathways and two oxidation pathways. Nitrogen fixation is the process of reducing atmospheric molecular nitrogen to ammonia, a biologically useful reduced form incorporated into amino acids and other vital compounds. The ability of fixing atmospheric nitrogen by the nitrogenase enzyme complex is present in restricted prokaryotes (diazotrophs). The other reduction pathways are assimilatory nitrate reduction and dissimilatory nitrate reduction both for conversion to ammonia, and denitrification. Denitrification is a respiration in which nitrate or nitrite is reduced as a terminal electron acceptor under low oxygen or anoxic conditions, producing gaseous nitrogen compounds (N2, NO and N2O) to the atmosphere. The two oxidation pathways are nitrification and anaerobic ammonium oxidation (anammox). Nitrification is the oxidation of ammonia (NH3) with oxygen into nitrite followed by the oxidation of nitrite into nitrate. The first step is performed by ammonia-oxidizing microorganisms (e.g., Nitrosomonas and Nitrosococcus) and the second step by nitrite-oxidizing microorganisms (e.g., Nitrobacter). Anammox is a biochemical process of oxidizing ammonium (NH4+) into dinitrogen gas (N2) using nitrite as an electron acceptor. It occurs in the anammoxosome, a membrane bound compartment inside the cytoplasm, of anammox bacteria (e.g., Planctomycetes).

Reactions:
- Carbamoyl phosphate => Carbamate. ATP + Carbamate <=> ADP + Carbamoyl phosphate (R01395, EC 2.7.2.2). Catalysed by carbamate kinase: arcC (SPCG_2120).
- Ammonia => L-Glutamine. ATP + L-Glutamate + Ammonia <=> ADP + Orthophosphate + L-Glutamine (R00253, EC 6.3.1.2). Catalysed by glutamine synthetase: glnA (SPCG_0480).
- L-Glutamate <=> Ammonia. L-Glutamate + NADP+ + H2O <=> 2-Oxoglutarate + Ammonia + NADPH + H+ (R00248, EC 1.4.1.4). Catalysed by glutamate dehydrogenase (NADP+): gdhA (SPCG_1272).
- CO2 => HCO3-. HCO3- + H+ <=> CO2 + H2O (R10092, EC 4.2.1.1). Catalysed by carbonic anhydrase: SPCG_0024.
